Pathway: Sulfur cycle - Massilia varians
KEGG pathway mvar01320
Organism: Massilia varians (Prokaryotes > Bacteria > Betaproteobacteria > Massilia)
The steps and any description are KEGG's general ones. This genome's genes are matched to them by orthology.
Class: Pathway map

Sulfur is one of the six most common chemical elements CHNOPS that constitute living organisms. This map shows a biogeochemical cycle of sulfur compounds and how different microorganisms are responsible for chemical transformations under different environments including atmospheric, hydrospheric and lithospheric environments. Details of chemical reactions and responsible enzymes are shown in map00920 for Sulfur metabolism. Here chemical transformations are represented by KEGG modules, including sulfur reduction from elemental sulfur to hydrogen sulfide by sulfur-reducing bacteria and archaea, sulfide oxidation from hydrogen sulfide to elemental sulfur by sulfur-oxidizing phototrophs, sulfur oxidataion from thiosulfate to sulfate by sulfur-oxidizing chemotrophs, dissimilatory sulfate reduction by sulfate-reducing bacteria and archaea, and assimilatory sulfate reduction by both prokaryotes and eukaryotes excluding animals.

## Assimilatory sulfate reduction, sulfate => H2S (module M00176, partly present)
Step 1: Sulfate => Adenylyl sulfate. ATP + Sulfate <=> Diphosphate + Adenylyl sulfate (R00529, EC 2.7.7.4). Catalysed by sulfate adenylyltransferase subunit 1: cysN (MasN3_17760); sulfate adenylyltransferase subunit 2: cysD_1 (MasN3_17770).
Step 2: Adenylyl sulfate => 3'-Phosphoadenylyl sulfate. Reaction R00509. No gene is listed for this step.
Step 3: 3'-Phosphoadenylyl sulfate => Sulfite. Thioredoxin + 3'-Phosphoadenylyl sulfate <=> Thioredoxin disulfide + Sulfite + Adenosine 3',5'-bisphosphate (R02021, EC 1.8.4.8). Catalysed by phosphoadenosine phosphosulfate reductase: MasN3_17780.
Step 4: Sulfite => Hydrogen sulfide. Hydrogen sulfide + 3 NADP+ + 3 H2O <=> Sulfite + 3 NADPH + 3 H+ (R00858, EC 1.8.1.2). Catalysed by sulfite reductase (NADPH) flavoprotein alpha-component: MasN3_37580; sulfite reductase (NADPH) hemoprotein beta-component: cysI (MasN3_17800).

## Further reactions
* Hydrogen sulfide => L-Cysteine. O-Acetyl-L-serine + Hydrogen sulfide <=> L-Cysteine + Acetate (R00897, EC 2.5.1.47). Catalysed by cysteine synthase: cysK1 (MasN3_46540).

## Modules complete in this genome
* Cysteine biosynthesis, serine => cysteine (M00021)
